Aminoacyl-tRNA biosynthesis in Microcoleus sp. PCC 7113
Subsystem of Path2Models BMID000000142283, a genome-scale metabolic model of Microcoleus sp. PCC 7113. It holds 23 reactions and 28 genes.
The model assigns no subsystems; reactions are grouped by the KEGG pathway of their KEGG reaction, so a group may be only a fragment of its pathway. Arrows are two-way because the pipeline did not curate directions.

1. 10-Formyltetrahydrofolate:L-methionyl-tRNA N-formyltransferase (MNXR55425_i), EC 2.1.2.9
   (6S)-5,6,7,8-tetrahydrofolate + N-formylmethionyl-tRNA(fMet) ⇌ 10-formyltetrahydrofolate(2-) + Met-tRNA(Met)  (intracellular)
   Genes: Mic7113_0804

2. L-Methionine:tRNAMet ligase (AMP-forming) (MNXR48613_i), EC 6.1.1.10
   H(+) + diphosphate(3-) + AMP + Met-tRNA(Met) ⇌ ATP + L-methionine zwitterion + tRNA(Met)  (intracellular)
   Genes: Mic7113_3690

3. L-Cysteine:tRNA(Cys) ligase (AMP-forming) (MNXR55176_i), EC 6.1.1.16
   H(+) + ATP + L-cysteine zwitterion + tRNA(Cys) ⇌ diphosphate(3-) + AMP + L-cysteinyl-tRNA(Cys)  (intracellular)
   Genes: Mic7113_3027 or Mic7113_4286

4. L-glutamate:tRNA(Glu) ligase (AMP-forming) (MNXR48752_i), EC 6.1.1.17, 6.1.1.24
   ATP + L-glutamate + tRNA(Glu) ⇌ diphosphate(3-) + AMP + L-glutamyl-tRNA(Glu)  (intracellular)
   Genes: Mic7113_5620

5. Glu-tRNA(Gln):L-glutamine amido-ligase(ADP-forming) (MNXR59559_i), EC 6.3.5.7
   H2O + ATP + L-glutamine zwitterion + L-glutamyl-tRNA(Glu) ⇌ 2 H(+) + ADP + L-glutamate + Gln-tRNA(Gln) + phosphate  (intracellular)
   Genes: Mic7113_0613 or Mic7113_2411 or Mic7113_2951 or Mic7113_5359

6. Asp-tRNA(Asn):L-glutamine amido-ligase (ADP-forming) (MNXR36000_i), EC 6.3.5.6
   H2O + ATP + L-glutamine zwitterion + L-aspartyl-tRNA(Asn) ⇌ 2 H(+) + ADP + L-glutamate + Asn-tRNA(Asn) + phosphate  (intracellular)
   Genes: Mic7113_0613 or Mic7113_2411 or Mic7113_2951 or Mic7113_5359

7. L-Asparagine:tRNA(Asn) ligase (AMP-forming) (MNXR48605_i), EC 6.1.1.22
   H(+) + diphosphate(3-) + AMP + Asn-tRNA(Asn) ⇌ L-asparagine zwitterion + ATP + tRNA(Asn)  (intracellular)
   Genes: Mic7113_5027

8. L-Isoleucine:tRNA(Ile) ligase (AMP-forming) (MNXR48610_i), EC 6.1.1.5
   H(+) + diphosphate(3-) + AMP + L-isoleucyl-tRNA(Ile) ⇌ L-isoleucine zwitterion + ATP + tRNA(Ile)  (intracellular)
   Genes: Mic7113_3532

9. L-Histidine:tRNA(His) ligase (AMP-forming) (MNXR48609_i), EC 6.1.1.21
   H(+) + diphosphate(3-) + AMP + L-histidyl-tRNA(His) ⇌ L-histidine zwitterion + ATP + tRNA(His)  (intracellular)
   Genes: Mic7113_0080

10. L-Phenylalanine:tRNA(Ala) ligase (AMP-forming) (MNXR48614_i), EC 6.1.1.20
   H(+) + diphosphate(3-) + AMP + L-phenylalanyl-tRNA(Phe) ⇌ ATP + tRNA(Phe) + L-phenylalanine  (intracellular)
   Genes: Mic7113_2398 or Mic7113_4212

11. L-Arginine:tRNA(Arg) ligase (AMP-forming) (MNXR48603_i), EC 6.1.1.19
   2 H(+) + diphosphate(3-) + AMP + Arg-tRNA(Arg) ⇌ ATP + L-argininium(1+) + tRNA(Arg)  (intracellular)
   Genes: Mic7113_6390

12. glycine:tRNA(Gly) ligase (AMP-forming) (MNXR48608_i), EC 6.1.1.14
   H(+) + diphosphate(3-) + AMP + glycyl-tRNA(Gly) ⇌ glycine + ATP + tRNA(Gly)  (intracellular)
   Genes: Mic7113_2296 or Mic7113_3934

13. L-Aspartate:tRNA(Asp) ligase (AMP-forming) (MNXR55086_i), EC 6.1.1.12, 6.1.1.23
   ATP + L-aspartate(1-) + tRNA(Asp) ⇌ diphosphate(3-) + AMP + L-aspartyl-tRNA(Asn)  (intracellular)
   Genes: Mic7113_5524

14. L-Serine:tRNA(Ser) ligase (AMP-forming) (MNXR48615_i), EC 6.1.1.11
   H(+) + diphosphate(3-) + AMP + L-seryl-tRNA(Ser) ⇌ ATP + L-serine + tRNA(Ser)  (intracellular)
   Genes: Mic7113_3710

15. L-serine:tRNASec ligase (AMP-forming) (MNXR60695_i), EC 6.1.1.11
   H(+) + ATP + L-serine + tRNA(Sec) ⇌ diphosphate(3-) + AMP + L-seryl-tRNA(Sec)  (intracellular)
   Genes: Mic7113_3710

16. L-Valine:tRNAVal ligase (AMP-forming) (MNXR50045_i), EC 6.1.1.9
   H(+) + diphosphate(3-) + AMP + L-valyl-tRNA(Val) ⇌ L-valine zwitterion + ATP + tRNA(Val)  (intracellular)
   Genes: Mic7113_0122

17. L-Alanine:tRNA(Ala) ligase (AMP-forming) (MNXR39686_i), EC 6.1.1.7
   H(+) + diphosphate(3-) + AMP + Ala-tRNA(Ala) ⇌ ATP + L-alanine zwitterion + tRNA(Ala)  (intracellular)
   Genes: Mic7113_0779

18. L-Lysine:tRNALys ligase (AMP-forming) (MNXR55679_i), EC 6.1.1.6
   H(+) + ATP + L-lysinium(1+) + MNXM95609 ⇌ diphosphate(3-) + AMP + L-lysyl-tRNA(Lys)  (intracellular)
   Genes: Mic7113_0566

19. L-Leucine:tRNA(Leu) ligase (AMP-forming) (MNXR48611_i), EC 6.1.1.4
   H(+) + diphosphate(3-) + AMP + Leu-tRNA(Leu) ⇌ L-leucine zwitterion + ATP + tRNA(Leu)  (intracellular)
   Genes: Mic7113_0700

20. L-Threonine:tRNA(Thr) ligase (AMP-forming) (MNXR48616_i), EC 6.1.1.3
   H(+) + diphosphate(3-) + AMP + L-threonyl-tRNA(Thr) ⇌ L-threonine zwitterion + ATP + tRNA(Thr)  (intracellular)
   Genes: Mic7113_2784 or Mic7113_3034

21. L-Tryptophan -tRNA(Trp) ligase (AMP-forming) (MNXR48617_i), EC 6.1.1.2
   H(+) + diphosphate(3-) + AMP + L-tryptophyl-tRNA(Trp) ⇌ ATP + tRNA(Trp) + L-tryptophan zwitterion  (intracellular)
   Genes: Mic7113_0329

22. L-Tyrosine:tRNA(Tyr) ligase (AMP-forming) (MNXR39679_i), EC 6.1.1.1
   H(+) + diphosphate(3-) + AMP + L-tyrosyl-tRNA(Tyr) ⇌ ATP + L-tyrosine zwitterion + tRNA(Tyr)  (intracellular)
   Genes: Mic7113_2326

23. L-proline:tRNA(Pro) ligase (AMP-forming) (MNXR39691_i), EC 6.1.1.15
   H(+) + diphosphate(3-) + AMP + L-prolyl-tRNA(Pro) ⇌ L-proline + ATP + tRNA(Pro)  (intracellular)
   Genes: Mic7113_2102